Model Exported from COBRA Toolbox (hongzhonglu/yeast_GEM_multi_omics_analysis): Transport [c, e]
Organism: Saccharomyces cerevisiae S288C
196 reactions and 88 genes.

1. ATPase, cytosolic (r_0227)
   ATP + H2O -> ADP + H+ + phosphate  (cytoplasm)
   Genes: (PMP1 and PMP2 and PMA1) or (PMP1 and PMP2 and PMA2) or YND1

2. (R,R)-butanediol transport (r_1097)
   (R,R)-2,3-butanediol (s_0035) <-> (R,R)-2,3-butanediol (s_0036)  (cytoplasm)

3. 2-methylbutyl transport (r_1098)
   2-methylbutyl acetate (s_0172) -> 2-methylbutyl acetate (s_0173)  (cytoplasm)

4. 5-formyltetrahydrofolic acid transport (r_1103)
   5-formyltetrahydrofolic acid (s_0320) <-> 5-formyltetrahydrofolic acid (s_0319)  (cytoplasm)

5. acetic ester transport (r_1107)
   ethyl acetate (s_0685) -> ethyl acetate (s_0686)  (cytoplasm)

6. allantoin uniport (r_1114)
   allantoin (s_0408) -> allantoin (s_0407)  (cytoplasm)
   Genes: DAL4

7. ammonia transport (r_1115)
   ammonium (s_0420) <-> ammonium (s_0419)  (cytoplasm)
   Genes: ATO3 or MEP1 or MEP2 or MEP3

8. biotin uptake (r_1119)
   biotin (s_0452) + H+ (s_0796) -> biotin (s_0451) + H+ (s_0794)  (cytoplasm)
   Genes: VHT1

9. cytosine transport (r_1133)
   cytosine (s_0546) + H+ (s_0796) -> cytosine (s_0545) + H+ (s_0794)  (cytoplasm)
   Genes: FCY2 or FCY21 or FCY22 or TPN1

10. D-fructose transport (r_1134)
   D-fructose (s_0554) -> D-fructose (s_0553)  (cytoplasm)
   Genes: HXT15 or HXT7 or HXT6 or HXT3 or HXT13 or HXT10 or HXT4 or HXT1 or HXT5 or HXT8 or HXT9 or HXT16 or HXT2 or HXT17 or HXT11
   Note: equation curated (Issue #332)

11. D-mannose transport (r_1139)
   D-mannose (s_0572) + H+ (s_0796) -> D-mannose (s_0571) + H+ (s_0794)  (cytoplasm)
   Genes: HXT15 or HXT7 or HXT1 or HXT6 or HXT3 or HXT13 or HXT10 or HXT5 or HXT8 or HXT9 or HXT16 or HXT17 or HXT11

12. ethanolamine transport (r_1149)
   ethanolamine (s_0684) <-> ethanolamine (s_0683)  (cytoplasm)
   Genes: HNM1

13. folic acid transport (r_1164)
   folate (s_0720) <-> folate (s_0719)  (cytoplasm)

14. glucose transport (r_1166)
   D-glucose (s_0565) -> D-glucose (s_0563)  (cytoplasm)
   Genes: HXT15 or MPH2 or HXT7 or HXT6 or HXT3 or STL1 or HXT13 or HXT10 or HXT4 or HXT1 or HXT5 or HXT8 or HXT9 or HXT16 or MPH3 or GAL2 or HXT2 or HXT17 or HXT11 or CIN10

15. inositol transport (r_1177)
   H+ (s_0796) + myo-inositol (s_1154) -> H+ (s_0794) + myo-inositol (s_1153)  (cytoplasm)
   Genes: ITR1 or ITR2

16. iron (II) transport (r_1178)
   iron(2+) (s_0925) -> iron(2+) (s_0924)  (cytoplasm)
   Genes: FET4 or FET3

17. isoamyl acetate transport (r_1180)
   isoamyl acetate (s_0927) -> isoamyl acetate (s_0928)  (cytoplasm)

18. isobutyl acetate transport (r_1181)
   isobutyl acetate (s_0935) -> isobutyl acetate (s_0936)  (cytoplasm)

19. L-asparagine transport (r_1186)
   H+ (s_0796) + L-asparagine (s_0970) <-> H+ (s_0794) + L-asparagine (s_0969)  (cytoplasm)
   Genes: AGP1 or GNP1 or GAP1 or DIP5

20. L-carnitine transport (r_1191)
   (R)-carnitine (s_0022) <-> (R)-carnitine (s_0021)  (cytoplasm)
   Genes: AGP2

21. L-cystine transport (r_1192)
   H+ (s_0796) + L-cysteine (s_0982) <-> H+ (s_0794) + L-cysteine (s_0981)  (cytoplasm)
   Genes: BAP2 or TAT1 or AGP1 or BAP3 or GNP1 or GAP1 or TAT2

22. L-glutamine transport (r_1199)
   H+ (s_0796) + L-glutamine (s_1000) <-> H+ (s_0794) + L-glutamine (s_0999)  (cytoplasm)
   Genes: AGP1 or GNP1 or GAP1 or DIP5

23. L-histidine transport (r_1201)
   H+ (s_0796) + L-histidine (s_1007) <-> H+ (s_0794) + L-histidine (s_1006)  (cytoplasm)
   Genes: TAT1 or HIP1 or GAP1

24. L-isoleucine transport (r_1205)
   H+ (s_0796) + L-isoleucine (s_1017) <-> H+ (s_0794) + L-isoleucine (s_1016)  (cytoplasm)
   Genes: BAP2 or TAT1 or AGP1 or BAP3 or GAP1

25. L-leucine transport (r_1211)
   H+ (s_0796) + L-leucine (s_1022) <-> H+ (s_0794) + L-leucine (s_1021)  (cytoplasm)
   Genes: BAP2 or TAT1 or AGP1 or BAP3 or GNP1 or GAP1

26. L-methionine transport (r_1214)
   H+ (s_0796) + L-methionine (s_1030) <-> H+ (s_0794) + L-methionine (s_1029)  (cytoplasm)
   Genes: BAP2 or AGP1 or BAP3 or GNP1 or MUP1 or MUP3 or GAP1

27. L-phenylalanine transport (r_1215)
   H+ (s_0796) + L-phenylalanine (s_1033) <-> H+ (s_0794) + L-phenylalanine (s_1032)  (cytoplasm)
   Genes: BAP2 or AGP1 or BAP3 or GAP1 or TAT2

28. L-serine transport (r_1217)
   H+ (s_0796) + L-serine (s_1041) <-> H+ (s_0794) + L-serine (s_1039)  (cytoplasm)
   Genes: AGP1 or GNP1 or AGP3 or GAP1 or DIP5 or TMS1

29. L-threonine transport (r_1218)
   H+ (s_0796) + L-threonine (s_1046) <-> H+ (s_0794) + L-threonine (s_1045)  (cytoplasm)
   Genes: AGP1 or GNP1 or GAP1

30. L-tryptophan transport (r_1219)
   H+ (s_0796) + L-tryptophan (s_1049) <-> H+ (s_0794) + L-tryptophan (s_1048)  (cytoplasm)
   Genes: BAP2 or TAT1 or BAP3 or GAP1 or TAT2

31. L-tyrosine transport (r_1223)
   H+ (s_0796) + L-tyrosine (s_1052) <-> H+ (s_0794) + L-tyrosine (s_1051)  (cytoplasm)
   Genes: BAP2 or TAT1 or AGP1 or BAP3 or GAP1 or TAT2

32. L-valine transport (r_1224)
   H+ (s_0796) + L-valine (s_1057) <-> H+ (s_0794) + L-valine (s_1056)  (cytoplasm)
   Genes: BAP2 or TAT1 or AGP1 or BAP3 or GAP1

33. phenethyl acetate transport (r_1243)
   phenethyl acetate (s_1316) -> phenethyl acetate (s_1317)  (cytoplasm)

34. phosphate transport (r_1244)
   H+ (s_0796) + phosphate (s_1324) <-> H+ (s_0794) + phosphate (s_1322)  (cytoplasm)
   Genes: PHO89 or PHO87 or PHO90 or PHO84 or PHO91

35. potassium transport (r_1249)
   H+ (s_0796) + potassium (s_1374) <-> H+ (s_0794) + potassium (s_1373)  (cytoplasm)
   Genes: NHX1 or TRK1

36. pyridoxine symport (r_1253)
   H+ (s_0796) + pyridoxine (s_1397) <-> H+ (s_0794) + pyridoxine (s_1396)  (cytoplasm)
   Genes: TPN1

37. sodium proton antiporter (r_1258)
   H+ (s_0796) + sodium (s_1437) <-> H+ (s_0794) + sodium (s_1438)  (cytoplasm)
   Genes: NHX1 or NHA1

38. spermine transport (r_1262)
   H+ (s_0794) + spermine (s_1443) <-> H+ (s_0796) + spermine (s_1442)  (cytoplasm)
   Genes: TPO2 or TPO1 or TPO4 or TPO3

39. sulfate uniport (r_1266)
   sulphate (s_1468) -> sulphate (s_1467)  (cytoplasm)
   Genes: SUL1 or SUL2

40. taurine transport (r_1268)
   taurine (s_1471) <-> taurine (s_1472)  (cytoplasm)

41. water diffusion (r_1277)
   H2O (s_0805) <-> H2O (s_0803)  (cytoplasm)
   Genes: AQY2 or AQY1

42. 2-isopropylmalate transport (r_1573)
   2-isopropylmalate (s_0162) <-> 2-isopropylmalate (s_0163)  (cytoplasm)

43. 2-methyl-1-butanol transport (r_1575)
   2-methylbutanol (s_0169) <-> 2-methylbutanol (s_0170)  (cytoplasm)

44. 2-methylbutanal transport (r_1578)
   2-methylbutanal (s_0166) <-> 2-methylbutanal (s_0167)  (cytoplasm)

45. 2-methylpropanal transport (r_1582)
   isobutyraldehyde (s_0937) <-> isobutyraldehyde (s_0938)  (cytoplasm)

46. 2-phenylethanol transport (r_1590)
   2-phenylethanol (s_0186) <-> 2-phenylethanol (s_0185)  (cytoplasm)

47. 3-methyl-oxopentanoate trasport (r_1597)
   (S)-3-methyl-2-oxopentanoate (s_0058) <-> (S)-3-methyl-2-oxopentanoate (s_0056)  (cytoplasm)

48. 3-methylbutanal transport (r_1599)
   3-methylbutanal (s_0234) <-> 3-methylbutanal (s_0235)  (cytoplasm)
   Note: MetaNetX ID curated (PR #220)

49. 4-aminobenzoate transport (r_1605)
   4-aminobenzoate (s_0271) <-> 4-aminobenzoate (s_0272)  (cytoplasm)

50. 7,8-diaminononanoate transport (r_1628)
   7,8-diaminononanoate (s_0342) <-> 7,8-diaminononanoate (s_0341)  (cytoplasm)

51. acetaldehyde transport (r_1633)
   acetaldehyde (s_0360) <-> acetaldehyde (s_0359)  (cytoplasm)

52. citrate transport (r_1686)
   citrate (s_0523) <-> citrate (s_0522)  (cytoplasm)

53. CO2 transport (r_1697)
   CO2 (s_0456) <-> CO2 (s_0458)  (cytoplasm)

54. D-glucosamine 6-phosphate uniport (r_1713)
   alpha-D-glucosamine 6-phosphate (s_0413) <-> alpha-D-glucosamine 6-phosphate (s_0412)  (cytoplasm)

55. deoxyadenosine transport (r_1728)
   2'-deoxyadenosine (s_0133) -> 2'-deoxyadenosine (s_0132)  (cytoplasm)

56. deoxycytidine transport (r_1731)
   deoxycytidine (s_0611) -> deoxycytidine (s_0610)  (cytoplasm)

57. deoxyguanosine transport (r_1732)
   2'-deoxyguanosine (s_0135) -> 2'-deoxyguanosine (s_0134)  (cytoplasm)

58. deoxyinosine transport (r_1733)
   2'-deoxyinosine (s_0137) -> 2'-deoxyinosine (s_0136)  (cytoplasm)

59. dTTP uniport (r_1750)
   dTTP (s_0651) <-> dTTP (s_0650)  (cytoplasm)

60. ethanol transport (r_1762)
   ethanol (s_0680) <-> ethanol (s_0681)  (cytoplasm)

61. myristate (n-C14:0) transport (r_1777)
   myristate (s_1163) <-> myristate (s_1161)  (cytoplasm)

62. formate transport (r_1796)
   fumarate (s_0726) <-> fumarate (s_0725)  (cytoplasm)

63. glycoaldehyde transport (r_1813)
   glycolaldehyde (s_0776) <-> glycolaldehyde (s_0775)  (cytoplasm)

64. guanosine transport (r_1823)
   guanosine (s_0791) -> guanosine (s_0790)  (cytoplasm)

65. H+ diffusion (r_1824)
   H+ (s_0796) -> H+ (s_0794)  (cytoplasm)

66. hexadecanoate (n-C16:0) transport (r_1835)
   palmitate (s_1288) <-> palmitate (s_1286)  (cytoplasm)
   Genes: FAT1

67. hexadecenoate (n-C16:1) transport (r_1836)
   palmitoleate (s_1295) <-> palmitoleate (s_1293)  (cytoplasm)
   Genes: FAT1

68. hypoxanthine transport (r_1842)
   hypoxanthine (s_0844) <-> hypoxanthine (s_0843)  (cytoplasm)

69. indole-3-acetaldehyde transport (r_1845)
   indol-3-ylacetaldehyde (s_0850) <-> indol-3-ylacetaldehyde (s_0851)  (cytoplasm)

70. inosine transport (r_1848)
   inosine (s_0857) -> inosine (s_0856)  (cytoplasm)

71. isoamyl alcohol transport (r_1863)
   isoamylol (s_0929) <-> isoamylol (s_0930)  (cytoplasm)

72. isobutyl alcohol transport (r_1868)
   isobutanol (s_0932) <-> isobutanol (s_0933)  (cytoplasm)

73. L-arabinitol transport (r_1876)
   L-arabinitol (s_0962) <-> L-arabinitol (s_0961)  (cytoplasm)

74. L-homoserine transport (r_1895)
   L-homoserine (s_1015) <-> L-homoserine (s_1014)  (cytoplasm)

75. L-malate transport (r_1901)
   (S)-malate (s_0067) <-> (S)-malate (s_0066)  (cytoplasm)

76. alpha-ketoglutarate/malate transporter (r_1652)
   (S)-malate (s_0067) + 2-oxoglutarate (s_0180) <-> (S)-malate (s_0066) + 2-oxoglutarate (s_0181)  (cytoplasm)

77. 2-oxoglutarate transport (r_1588)
   2-oxoglutarate (s_0181) <-> 2-oxoglutarate (s_0180)  (cytoplasm)

78. L-sorbose transport (r_1910)
   L-sorbose (s_1044) <-> L-sorbose (s_1043)  (cytoplasm)
   Genes: HXT15 or HXT7 or HXT6 or HXT3 or HXT13 or HXT10 or HXT4 or HXT5 or HXT8 or HXT9 or HXT16 or HXT17 or HXT11

79. NMN transport (r_1972)
   NMN (s_1225) -> NMN (s_1224)  (cytoplasm)

80. O2 transport (r_1979)
   oxygen (s_1277) <-> oxygen (s_1275)  (cytoplasm)

81. octadecanoate (n-C18:0) transport (r_1981)
   stearate (s_1450) <-> stearate (s_1449)  (cytoplasm)
   Genes: FAT1

82. oxaloacetate transport (r_1988)
   oxaloacetate (s_1271) <-> oxaloacetate (s_1272)  (cytoplasm)

83. PAP uniport (r_1998)
   adenosine 3',5'-bismonophosphate (s_0391) <-> adenosine 3',5'-bismonophosphate (s_0390)  (cytoplasm)

84. phenylacetaldehyde transport (r_2002)
   phenylacetaldehyde (s_1318) <-> phenylacetaldehyde (s_1319)  (cytoplasm)

85. succinate transport (r_2057)
   succinate (s_1459) <-> succinate (s_1458)  (cytoplasm)

86. thymidine transport (r_2075)
   thymidine (s_1494) <-> thymidine (s_1493)  (cytoplasm)

87. tryptophol transport (r_2084)
   tryptophol (s_1529) <-> tryptophol (s_1530)  (cytoplasm)

88. xanthine transport (r_2101)
   9H-xanthine (s_0358) <-> 9H-xanthine (s_0357)  (cytoplasm)

89. xanthosine transport (r_2103)
   xanthosine (s_1564) -> xanthosine (s_1563)  (cytoplasm)

90. xylitol transport (r_2105)
   xylitol (s_1567) <-> xylitol (s_1566)  (cytoplasm)
   Genes: HXT15 or FPS1

91. 14-demethyllanosterol transport (r_2136)
   14-demethyllanosterol (s_2766) <-> 14-demethyllanosterol (s_0122)  (cytoplasm)

92. ergosta-5,7,22,24(28)-tetraen-3beta-ol transport (r_2139)
   ergosta-5,7,22,24(28)-tetraen-3beta-ol (s_2768) <-> ergosta-5,7,22,24(28)-tetraen-3beta-ol (s_0662)  (cytoplasm)

93. octanoate (n-C8:0) transport (r_2184)
   octanoate (s_1250) <-> octanoate (s_1248)  (cytoplasm)

94. decanoate (n-C10:0) transport (r_2185)
   decanoate (s_0597) <-> decanoate (s_0595)  (cytoplasm)

95. laurate (n-C12:0) transport (r_2186)
   laurate (s_1067) <-> laurate (s_1065)  (cytoplasm)
   Genes: FAT1

96. octadecenoate (n-C18:1) transport (r_2192)
   oleate (s_2826) <-> oleate (s_1260)  (cytoplasm)
   Genes: FAT1

97. Sodium transport ATPase 5 (EC 3.6.3.7) (r_4224)
   ATP + H2O + sodium -> ADP + H+ + phosphate + sodium  (cytoplasm)
   Genes: ENA5 or ENA2 or ENA1
   Note: added after new annotation (PR #142)

98. glycerol 2-phosphate(2-) transport (r_4341)
   glycerol 2-phosphate(2-) (s_4063) <-> glycerol 2-phosphate(2-) (s_4062)  (cytoplasm)

99. L-Threonine phosphate transport in via proton symport (r_4343)
   H+ (s_0796) + O-phospho-L-threonine (s_4065) <-> H+ (s_0794) + O-phospho-L-threonine (s_4064)  (cytoplasm)

100. Guanosine transport via proton symport (r_4346)
   H+ (s_0796) + guanosine 2'-monophosphate (s_4067) <-> H+ (s_0794) + guanosine 2'-monophosphate (s_4066)  (cytoplasm)
   Note: added after the Biolog update (PR #149); guanosine 2'-monophosphate_P Source

101. Guanosine transport via proton symport(for 3'-GMP) (r_4348)
   H+ (s_0796) + 3'-GMP (s_4069) <-> H+ (s_0794) + 3'-GMP (s_4068)  (cytoplasm)
   Note: added after the Biolog update (PR #149); 3'-GMP_P Source

102. 2-Phosphoglycolate transport in/out via proton symport (r_4349)
   H+ (s_0796) + 2-phosphoglycolate (s_4070) <-> H+ (s_0794) + 2-phosphoglycolate (s_4071)  (cytoplasm)

103. cysteamine S-phosphate transport via proton symport (r_4352)
   cysteamine S-phosphate (s_4075) <-> cysteamine S-phosphate (s_4072)  (cytoplasm)
   Note: added after the Biolog update (PR #149); cysteamine S-phosphate_P Source

104. 2-aminobutyrate transport (r_4356)
   H+ (s_0796) + 2-aminobutanoate (s_4080) <-> H+ (s_0794) + 2-aminobutanoate (s_4079)  (cytoplasm)
   Note: added after the Biolog update (PR #149); 2-aminobutanoate_N Source

105. Uridine 2'-phosphate transport in via proton symport (r_4358)
   H+ (s_0796) + uridine 2'-phosphate (s_4082) <-> H+ (s_0794) + uridine 2'-phosphate (s_4081)  (cytoplasm)

106. 3'-UMP transport in via proton symport (r_4360)
   H+ (s_0796) + 3'-UMP (s_4084) <-> H+ (s_0794) + 3'-UMP (s_4083)  (cytoplasm)

107. N-phosphocreatine transport (r_4364)
   H+ (s_0796) + N-phosphocreatine (s_4090) <-> H+ (s_0794) + N-phosphocreatine (s_4088)  (cytoplasm)
   Note: added after the Biolog update (PR #149); N-phosphocreatine_P Source

108. creatinine transport (r_4365)
   H+ (s_0796) + creatinine (s_4091) <-> H+ (s_0794) + creatinine (s_4089)  (cytoplasm)
   Note: added after the Biolog update (PR #149); N-phosphocreatine_P Source

109. L-arginine phosphate transport in/out via proton symport (r_4367)
   H+ (s_0796) + N(omega)-phospho-L-arginine (s_4093) <-> H+ (s_0794) + N(omega)-phospho-L-arginine (s_4092)  (cytoplasm)

110. Tripolyphosphate transport in via proton symport (r_4369)
   H+ (s_0796) + triphosphate (s_4099) <-> H+ (s_0794) + triphosphate (s_4098)  (cytoplasm)

111. Cytidine- 2'- Monophosphate transport in via proton symport (r_4371)
   H+ (s_0796) + cytidine 2'-phosphate (s_4101) <-> H+ (s_0794) + cytidine 2'-phosphate (s_4100)  (cytoplasm)

112. 2',3'-Cyclic UMP transport in via proton symport (r_4373)
   H+ (s_0796) + 2',3'-cyclic UMP (s_4103) <-> H+ (s_0794) + 2',3'-cyclic UMP (s_4102)  (cytoplasm)

113. 3-Sulfino-L-alanine transport via proton antiport (r_4375)
   H+ (s_0796) + 3-sulfino-L-alanine (s_4105) <-> H+ (s_0794) + 3-sulfino-L-alanine (s_4104)  (cytoplasm)

114. 3AMP transport via diffusion (extracellular to periplasm) (r_4377)
   3'-AMP (s_4107) <-> 3'-AMP (s_4106)  (cytoplasm)

115. Palatinose transport in via proton symport (r_4379)
   H+ (s_0796) + 6-O-alpha-D-glucopyranosyl-D-fructofuranose (s_4109) <-> H+ (s_0794) + 6-O-alpha-D-glucopyranosyl-D-fructofuranose (s_4108)  (cytoplasm)

116. Acetylcysteine transport via proton symport (r_4381)
   H+ (s_0796) + N-acetyl-L-cysteine (s_4111) <-> H+ (s_0794) + N-acetyl-L-cysteine (s_4110)  (cytoplasm)

117. etrathionate transport via diffusion (r_4383)
   tetrathionate (s_4114) <-> tetrathionate (s_4112)  (cytoplasm)

118. 5-Dehydro-D-gluconate transport via proton symport (r_4385)
   H+ (s_0796) + 5-dehydro-D-gluconate (s_4118) <-> H+ (s_0794) + 5-dehydro-D-gluconate (s_4117)  (cytoplasm)

119. 2',3'-Cyclic CMP transport in via proton symport (r_4389)
   H+ (s_0796) + 2',3'-cyclic CMP (s_4127) <-> H+ (s_0794) + 2',3'-cyclic CMP (s_4126)  (cytoplasm)

120. Methanol diffusion (r_4391)
   methanol (s_4123) -> methanol (s_4124)  (cytoplasm)

121. alpha-Methyl-D-glucoside transport via proton symport (r_4392)
   H+ (s_0796) + methyl alpha-D-glucopyranoside (s_4125) <-> H+ (s_0794) + methyl alpha-D-glucopyranoside (s_4122)  (cytoplasm)

122. D-tagatose uptake via diffusion (r_4395)
   D-tagatose (s_4130) <-> D-tagatose (s_4128)  (cytoplasm)
   Genes: HXT15 or HXT7 or HXT6 or HXT3 or HXT13 or HXT10 or HXT4 or HXT1 or HXT5 or HXT8 or HXT9 or HXT16 or HXT2 or HXT17 or HXT11
   Note: added after the Biolog update (PR #149); D-tagatose_C Source

123. glycerol 1-phosphate transport (r_4405)
   glycerol 1-phosphate (s_4049) <-> glycerol 1-phosphate (s_4048)  (cytoplasm)
   Note: added after the Biolog update (PR #149); glycerol 1-phosphate_P Source

124. D-O-Phosphoserine transport in/out via proton symport (r_4406)
   H+ (s_0796) + O-phosphonatooxy-D-serine(2-) (s_4078) <-> H+ (s_0794) + O-phosphonatooxy-D-serine(2-) (s_4077)  (cytoplasm)

125. L-Cysteate transport via proton symport (r_4419)
   H+ (s_0796) + L-cysteate (s_4139) <-> H+ (s_0794) + L-cysteate (s_4138)  (cytoplasm)

126. 2-Hydroxyethanesulfonate transport via proton symport (r_4421)
   H+ (s_0796) + 2-hydroxyethane-1-sulfonate (s_4116) <-> H+ (s_0794) + 2-hydroxyethane-1-sulfonate (s_4115)  (cytoplasm)

127. 3-Oxalomalate transport via proton symport (r_4422)
   H+ (s_0796) + 3-oxalomalate(3-) (s_4137) <-> H+ (s_0794) + 3-oxalomalate(3-) (s_4136)  (cytoplasm)

128. N-Acetylmethionine transport via proton symport (r_4427)
   H+ (s_0796) + N(alpha)-acetyl-L-methionine (s_4135) <-> H+ (s_0794) + N(alpha)-acetyl-L-methionine (s_4134)  (cytoplasm)

129. Phosphotyrosine transport via proton symport (r_4428)
   H+ (s_0796) + O(4)-phospho-L-tyrosine (s_4097) <-> H+ (s_0794) + O(4)-phospho-L-tyrosine (s_4096)  (cytoplasm)

130. thymidine 3-monophosphate transport (r_4433)
   thymidine 3'-monophosphate (s_4045) <-> thymidine 3'-monophosphate (s_4044)  (cytoplasm)
   Note: added after the Biolog update (PR #149); thymidine 3'-monophosphate_P Source

131. thymidine 5-monophosphate transport (r_4434)
   thymidine 5'-monophosphate (s_4047) <-> thymidine 5'-monophosphate (s_4046)  (cytoplasm)
   Note: added after the Biolog update (PR #149); thymidine 5'-monophosphate_P Source

132. 23cGMP transport via diffusion (extracellular to periplasm) (r_4443)
   2',3'-cyclic GMP (s_4095) <-> 2',3'-cyclic GMP (s_4094)  (cytoplasm)

133. D-Glycerate 2-phosphate transport in/out via proton symport (r_4444)
   H+ (s_0796) + 2-phospho-D-glyceric acid (s_4141) <-> 2-phospho-D-glyceric acid (s_0188) + H+ (s_0794)  (cytoplasm)

134. 3-Phospho-D-glycerate transport in/out via proton symport (r_4445)
   H+ (s_0796) + 3-phosphonato-D-glycerate(3-) (s_4142) <-> 3-phosphonato-D-glycerate(3-) (s_0260) + H+ (s_0794)  (cytoplasm)

135. D-glucose 1-phosphate transport via diffusion (r_4446)
   D-glucose 1-phosphate (s_4145) <-> D-glucose 1-phosphate (s_0567)  (cytoplasm)

136. carbamoyl phosphate nuclear transport via diffusion (r_4447)
   carbamoyl phosphate (s_4146) <-> carbamoyl phosphate (s_0455)  (cytoplasm)

137. O-Phospho-L-serine transport in via proton symport (r_4450)
   H+ (s_0796) + 3-phospho-serine (s_4147) <-> 3-phospho-serine (s_0259) + H+ (s_0794)  (cytoplasm)

138. GMP transport via proton symport (r_4451)
   H+ (s_0796) + GMP (s_4148) <-> GMP (s_0782) + H+ (s_0794)  (cytoplasm)

139. myo-inositol phosphate transport via diffusion (extracellular to periplasm) (r_4452)
   myo-inositol hexakisphosphate (s_4149) <-> myo-inositol hexakisphosphate (s_1158)  (cytoplasm)

140. D-glucose 6-phosphate transport (r_4453)
   D-glucose 6-phosphate (s_4150) <-> D-glucose 6-phosphate (s_0568)  (cytoplasm)

141. UMP transport (r_4454)
   UMP (s_4151) <-> UMP (s_1545)  (cytoplasm)

142. Phosphoenolpyruvate transport in via proton symport (r_4455)
   H+ (s_0796) + phosphoenolpyruvate (s_4152) <-> H+ (s_0794) + phosphoenolpyruvate (s_1360)  (cytoplasm)

143. Mannose 6-phosphate transport via diffusion (extracellular to periplasm) (r_4456)
   D-mannose 6-phosphate (s_4153) <-> D-mannose 6-phosphate (s_0574)  (cytoplasm)

144. O-Phosphoryl-Ethanolamine transport in via proton symport (r_4457)
   H+ (s_0796) + O-phosphoethanolamine (s_4154) <-> H+ (s_0794) + O-phosphoethanolamine (s_1239)  (cytoplasm)
   Genes: DNF2

145. 6-Phospho-D-gluconate transport in/out via proton symport (r_4458)
   H+ (s_0796) + 6-phospho-D-gluconate (s_4155) <-> 6-phospho-D-gluconate (s_0340) + H+ (s_0794)  (cytoplasm)

146. MAN1P transport in/out via proton symport (r_4459)
   H+ (s_0796) + D-mannose 1-phosphate (s_4156) <-> D-mannose 1-phosphate (s_0573) + H+ (s_0794)  (cytoplasm)

147. Pyrophosphate transport in via proton symport (r_4460)
   2 H+ (s_0796) + diphosphate (s_4157) <-> diphosphate (s_0633) + 2 H+ (s_0794)  (cytoplasm)

148. Choline phosphate intracellular transport (r_4461)
   choline phosphate (s_4158) <-> choline phosphate (s_0514)  (cytoplasm)
   Note: added after the Biolog update (PR #149); choline phosphate_P Source

149. thiosulfate transport (r_4462)
   thiosulfate (s_4159) <-> thiosulfate (s_4113)  (cytoplasm)

150. AMP transport in/out via proton symport (r_4463)
   H+ (s_0796) + AMP (s_4160) <-> AMP (s_0423) + H+ (s_0794)  (cytoplasm)

151. 23cAMP transport via diffusion (extracellular to periplasm) (r_4464)
   2',3'-cyclic AMP (s_4161) <-> 2',3'-cyclic AMP (s_0131)  (cytoplasm)

152. Adenosine- 2'-Monophosphate transport in via proton symport (r_4465)
   H+ (s_0796) + adenosine 2'-phosphate (s_4162) <-> adenosine 2'-phosphate (s_0389) + H+ (s_0794)  (cytoplasm)

153. CMP transport in/out via proton symport (r_4466)
   H+ (s_0796) + CMP (s_4163) <-> CMP (s_0526) + H+ (s_0794)  (cytoplasm)

154. D-glucosamine transport via diffusion (extracellular to periplasm) (r_4467)
   D-Glucosamine (s_4164) <-> D-Glucosamine (s_3953)  (cytoplasm)

155. Dihydroxyacetone transport via facilitated diffusion (r_4470)
   glycerone (s_4167) <-> glycerone (s_0771)  (cytoplasm)

156. N-acetyl-L-glutamate transport (r_4475)
   N-acetyl-L-glutamate (s_4172) <-> N-acetyl-L-glutamate (s_4173)  (cytoplasm)
   Note: added after the Biolog update (PR #149); N-acetyl-L-glutamate_N Source

157. Lipoamide transport via proton symport (r_4477)
   H+ (s_0796) + lipoamide (s_4174) <-> H+ (s_0794) + lipoamide (s_4175)  (cytoplasm)

158. L-methionine S-oxide transport via diffusion (extracellular) (r_4478)
   L-Methionine S-oxide (s_4176) <-> L-Methionine S-oxide (s_3837)  (cytoplasm)

159. Cysteamine transport via proton antiport (r_4480)
   H+ (s_0796) + cysteamine (s_4074) <-> H+ (s_0794) + cysteamine (s_4073)  (cytoplasm)

160. Ca(2+) transport (r_4587)
   H+ (s_0796) + Ca(2+) (s_4199) <-> H+ (s_0794) + Ca(2+) (s_3880)  (cytoplasm)
   Genes: SMF1
   Note: added for BiomassUpdate (PR #174)

161. chloride transport (r_4588)
   chloride (s_4200) <-> chloride (s_3778)  (cytoplasm)
   Genes: BOR1
   Note: added for BiomassUpdate (PR #174)

162. Cu2(+) transport (r_4589)
   H+ (s_0796) + Cu2(+) (s_4201) <-> H+ (s_0794) + Cu2(+) (s_4019)  (cytoplasm)
   Genes: SMF1
   Note: added for BiomassUpdate (PR #174)

163. Mn(2+) transport (r_4590)
   H+ (s_0796) + Mn(2+) (s_4202) <-> H+ (s_0794) + Mn(2+) (s_3801)  (cytoplasm)
   Genes: ALR1
   Note: added for BiomassUpdate (PR #174)

164. Zn(2+) transport (r_4591)
   H+ (s_0796) + Zn(2+) (s_4203) <-> H+ (s_0794) + Zn(2+) (s_3822)  (cytoplasm)
   Genes: ZRT1 or ZRT2
   Note: added for BiomassUpdate (PR #174)

165. Mg(2+) transport (r_4592)
   H+ (s_0796) + Mg(2+) (s_4204) <-> H+ (s_0794) + Mg(2+) (s_4013)  (cytoplasm)
   Genes: HIP1 or ALR1
   Note: added for BiomassUpdate (PR #174)

166. ethyl hexanoate transport (r_4639)
   ethyl hexanoate (s_4221) <-> ethyl hexanoate (s_4226)  (cytoplasm)
   Note: added for FA ester pathways (PR #190)

167. ethyl octanoate transport (r_4640)
   ethyl octanoate (s_4222) <-> ethyl octanoate (s_4227)  (cytoplasm)
   Note: added for FA ester pathways (PR #190)

168. ethyl butanoate transport (r_4641)
   ethyl butanoate (s_4223) <-> ethyl butanoate (s_4228)  (cytoplasm)
   Note: added for FA ester pathways (PR #190)

169. hexyl acetate transport (r_4642)
   hexyl acetate (s_4224) -> hexyl acetate (s_4229)  (cytoplasm)
   Note: added for FA ester pathways (PR #190)

170. ethyl decanoate transport (r_4643)
   ethyl decanoate (s_4225) -> ethyl decanoate (s_4230)  (cytoplasm)
   Note: added for FA ester pathways (PR #190)

171. propanal transport, cytosol (r_4656)
   propanal (s_4232) <-> propanal (s_4236)  (cytoplasm)
   Note: added for FA ester pathways (PR #190)

172. 1-propyl alcohol transport, cytosol (r_4657)
   propanol (s_4233) <-> propanol (s_4237)  (cytoplasm)
   Note: added for FA ester pathways (PR #190)

173. methional transport, cytosol (r_4665)
   methional (s_4238) <-> methional (s_4242)  (cytoplasm)
   Note: added for FA ester pathways (PR #190)

174. methionol transport, cytosol (r_4666)
   methionol (s_4239) <-> methionol (s_4243)  (cytoplasm)
   Note: added for FA ester pathways (PR #190)

175. (4-hydroxyphenyl)acetaldehyde transport, cytosol (r_4674)
   (4-hydroxyphenyl)acetaldehyde (s_4244) <-> (4-hydroxyphenyl)acetaldehyde (s_4248)  (cytoplasm)
   Note: added for FA ester pathways (PR #190)

176. tyrosol transport, cytosol (r_4675)
   tyrosol (s_4245) <-> tyrosol (s_4249)  (cytoplasm)
   Note: added for FA ester pathways (PR #190)

177. tyrosyl acetate transport (r_4688)
   tyrosyl acetate (s_4254) -> tyrosyl acetate (s_4255)  (cytoplasm)
   Note: added for FA ester pathways (PR #190)

178. methionyl acetate transport (r_4691)
   methionyl acetate (s_4256) -> methionyl acetate (s_4257)  (cytoplasm)
   Note: added for FA ester pathways (PR #190)

179. propyl acetate transport (r_4694)
   propyl acetate (s_4258) -> propyl acetate (s_4259)  (cytoplasm)
   Note: added for FA ester pathways (PR #190)

180. ethyl-(2S)-lactate transport (r_4726)
   ethyl (2S)-lactate (s_4271) <-> ethyl (2S)-lactate (s_4270)  (cytoplasm)
   Note: Volatile esters and polyphosphate curation (PR #337)

181. ethyl-(2R)-lactate transport (r_4728)
   ethyl (2R)-lactate (s_4273) <-> ethyl (2R)-lactate (s_4272)  (cytoplasm)
   Note: Volatile esters and polyphosphate curation (PR #337)

182. diethyl-succinate transport (r_4730)
   diethyl succinate (s_4274) <-> diethyl succinate (s_4275)  (cytoplasm)
   Note: Volatile esters and polyphosphate curation (PR #337)

183. monoethyl-succinate transport (r_4732)
   monoethyl succinate (s_4276) <-> monoethyl succinate (s_4277)  (cytoplasm)
   Note: Volatile esters and polyphosphate curation (PR #337)

184. ethyl-benzoate transport (r_4734)
   ethyl benzoate (s_4278) <-> ethyl benzoate (s_4279)  (cytoplasm)
   Note: Volatile esters and polyphosphate curation (PR #337)

185. ethyl-pyruvate transport (r_4736)
   ethyl pyruvate (s_4280) <-> ethyl pyruvate (s_4281)  (cytoplasm)
   Note: Volatile esters and polyphosphate curation (PR #337)

186. benzyl-acetate transport (r_4738)
   benzyl acetate (s_4288) <-> benzyl acetate (s_4289)  (cytoplasm)
   Note: Volatile esters and polyphosphate curation (PR #337)

187. ethyl-isobutyrate transport (r_4740)
   ethyl isobutyrate (s_4286) <-> ethyl isobutyrate (s_4287)  (cytoplasm)
   Note: Volatile esters and polyphosphate curation (PR #337)

188. ethyl-2-methylbutyrate transport (r_4742)
   ethyl 2-methylbutyrate (s_4283) <-> ethyl 2-methylbutyrate (s_4284)  (cytoplasm)
   Note: Volatile esters and polyphosphate curation (PR #337)

189. choline transport (r_1125)
   choline (s_0513) + H+ (s_0796) -> choline (s_0512) + H+ (s_0794)  (cytoplasm)
   Genes: HNM1

190. Protein PNS1 (pH nine-sensitive protein 1) (r_4332)
   choline (s_0512) <-> choline (s_0513)  (cytoplasm)
   Genes: PNS1
   Note: added after new annotation (PR #142)

191. glycerol transport (r_1171)
   glycerol (s_0766) + H+ (s_0796) -> glycerol (s_0765) + H+ (s_0794)  (cytoplasm)
   Genes: STL1 or GUP1 or GUP2

192. glycerol transport via channel (r_1172)
   glycerol (s_0765) -> glycerol (s_0766)  (cytoplasm)
   Genes: AQY3 or FPS1

193. putrescine excretion (r_1250)
   putrescine (s_1389) -> putrescine (s_1390)  (cytoplasm)
   Genes: TPO5 Closed in the default model.

194. putrescine transport (r_1251)
   H+ (s_0794) + putrescine (s_1390) <-> H+ (s_0796) + putrescine (s_1389)  (cytoplasm)
   Genes: TPO1 or TPO4

195. spermidine excretion (r_1259)
   spermidine (s_1439) -> spermidine (s_1440)  (cytoplasm)
   Genes: TPO5 Closed in the default model.

196. spermidine transport (r_1260)
   H+ (s_0794) + spermidine (s_1440) <-> H+ (s_0796) + spermidine (s_1439)  (cytoplasm)
   Genes: AGP2 or DUR3 or GAP1 or TPO1 or TPO4 or SAM3

Genes: PMP1, PMP2, PMA1, PMA2, YND1, DAL4, ATO3, MEP1, MEP2, MEP3, VHT1, HNM1, FCY2, FCY21, FCY22, TPN1, HXT15, HXT7, HXT6, HXT3, HXT13, HXT10, HXT4, HXT1, HXT5, HXT8, HXT9, HXT16, HXT2, HXT17, HXT11, MPH2, STL1, MPH3, GAL2, CIN10, GUP1, GUP2, AQY3, FPS1, ITR1, ITR2, FET4, FET3, AGP1, GNP1, GAP1, DIP5, AGP2, BAP2, TAT1, BAP3, TAT2, HIP1, MUP1, MUP3, AGP3, TMS1, PHO89, PHO87, PHO90, PHO84, PHO91, NHX1, TRK1, TPO5, TPO1, TPO4, NHA1, DUR3, SAM3, TPO2, TPO3, SUL1, SUL2, AQY2, AQY1, FAT1, ENA5, ENA2, ENA1, PNS1, DNF2, SMF1, BOR1, ALR1, ZRT1, ZRT2